Cardiolipin Biosynthesis CL(i-13:0/18:2(9Z,11Z)/a-13:0/i-15:0)[rac] (SMP0353713)

Organism: Homo sapiens
Category: Metabolite Pathway / Metabolic

Summary
Cardiolipin (CL) is an important component of the inner mitochondrial membrane where it constitutes about 20% of the total lipid composition. It is essential for the optimal function of numerous enzymes that are involved in mitochondrial energy metabolism (Wikipedia). Cardiolipin biosynthesis occurs mainly in the mitochondria, but there also exists an alternative synthesis route for CDP-diacylglycerol that takes place in the endoplasmic reticulum. This second route may supplement this pathway. All membrane-localized enzymes are coloured dark green in the image. First, dihydroxyacetone phosphate (or glycerone phosphate) from glycolysis is used by the cytosolic enzyme glycerol-3-phosphate dehydrogenase [NAD(+)] to synthesize sn-glycerol 3-phosphate. Second, the mitochondrial outer membrane enzyme glycerol-3-phosphate acyltransferase esterifies an acyl-group to the sn-1 position of sn-glycerol 3-phosphate to form 1-acyl-sn-glycerol 3-phosphate (lysophosphatidic acid or LPA). Third, the enzyme 1-acyl-sn-glycerol-3-phosphate acyltransferase converts LPA into phosphatidic acid (PA or 1,2-diacyl-sn-glycerol 3-phosphate) by esterifying an acyl-group to the sn-2 position of the glycerol backbone. PA is then transferred to the inner mitochondrial membrane to continue cardiolipin synthesis. Fourth, magnesium-dependent phosphatidate cytidylyltransferase catalyzes the conversion of PA into CDP-diacylglycerol. Fifth, CDP-diacylglycerol--glycerol-3-phosphate 3-phosphatidyltransferase synthesizes phosphatidylglycerophosphate (PGP). Sixth, phosphatidylglycerophosphatase and protein-tyrosine phosphatase dephosphorylates PGP to form phosphatidylglycerol (PG). Last, cardiolipin synthase catalyzes the synthesis of cardiolipin by transferring a phosphatidyl group from a second CDP-diacylglycerol to PG. It requires a divalent metal cation cofactor.

Reactions among these elements
1. Dihydroxyacetone phosphate + NADH => Glycerol 3-phosphate + NAD; enzyme: Glycerol-3-phosphate dehydrogenase [NAD(+)], cytoplasmic (GPD1)
2. Isotridecanoyl-CoA + Glycerol 3-phosphate => Coenzyme A + LysoPA(i-13:0/0:0); enzyme: Glycerol-3-phosphate acyltransferase (GPAM)
3. LysoPA(i-13:0/0:0) + (9Z,11Z)-Octadecadienoyl-CoA => PA(i-13:0/18:2(9Z,11Z)) + Coenzyme A; enzyme: 1-Acyl-sn-glycerol-3-phosphate acyltransferase epsilon (AGPAT5)
4. Cytidine triphosphate + PA(i-13:0/18:2(9Z,11Z)) => Pyrophosphate + CDP-DG(i-13:0/18:2(9Z,11Z)); enzyme: Phosphatidate cytidylyltransferase 2 (CDS2)
5. CDP-DG(i-13:0/18:2(9Z,11Z)) + Glycerol 3-phosphate => PGP(i-13:0/18:2(9Z,11Z)) + Cytidine monophosphate; enzyme: CDP-diacylglycerol--glycerol-3-phosphate 3-phosphatidyltransferase, mitochondrial (PGS1)

Proteins
Glycerol-3-phosphate dehydrogenase [NAD(+)], cytoplasmic (GPD1, P21695); 1-Acyl-sn-glycerol-3-phosphate acyltransferase epsilon (AGPAT5, Q9NUQ2); Phosphatidate cytidylyltransferase 2 (CDS2, O95674); CDP-diacylglycerol--glycerol-3-phosphate 3-phosphatidyltransferase, mitochondrial (PGS1, Q32NB8); Phosphatidylglycerophosphatase and protein-tyrosine phosphatase 1 (PTPMT1, Q8WUK0); Cardiolipin synthase (CRLS1, Q9UJA2); Glycerol-3-phosphate acyltransferase

Genes in the diagram
GPAM

Metabolites
(9Z,11Z)-Octadecadienoyl-CoA; CDP-DG(a-13:0/i-15:0); CDP-DG(i-13:0/18:2(9Z,11Z)); Coenzyme A; Cytidine monophosphate; Cytidine triphosphate; Dihydroxyacetone phosphate; Glycerol 3-phosphate; Hydrogen Ion; Isotridecanoyl-CoA; LysoPA(i-13:0/0:0); NAD; NADH; PA(i-13:0/18:2(9Z,11Z)); PG(16:0/16:0); PGP(i-13:0/18:2(9Z,11Z)); Phosphate; Pyrophosphate; Water

References
PMID 16678169, PMID 21173190, PMID 22409430, PMID 16460752, PMID 24549054, PMID 7772607, PMID 14702039, PMID 17974005